SsalmonicidaATCC50377 (maureencarey/paradigm): Alanine and Aspartate Metabolism
Organism: an organism or community that the file does not name
5 reactions and 7 genes.
The model file names no subsystems; reactions are grouped by the subsystem or pathway that their identifiers have in BiGG, VMH, KEGG or MetaCyc, so a group may be only a fragment of its pathway.

1. L-alanine transaminase, EC 2.6.1.2
   2-Oxoglutarate + L-Alanine → L-Glutamate + Pyruvate  (cytosol)
   Genes: SS50377_10772-t26_1-p1 or SS50377_13656-t26_1-p1 or SS50377_19034-t26_1-p1
   Rhea 19455, 19454; KEGG R00258; MetaNetX MNXR95698

2. Aspartate transaminase, EC 2.6.1.1
   2-Oxoglutarate + L-Aspartate → L-Glutamate + Oxaloacetate  (cytosol)
   Genes: SS50377_10772-t26_1-p1 or SS50377_16236-t26_1-p1 or SS50377_19034-t26_1-p1
   Rhea 21827, 21826; KEGG R00355; MetaNetX MNXR96079

3. E L-alanine-alpha-keto acid aminotransferase, EC 2.6.1.12
   L-Alanine + Oxaloacetate → L-Aspartate + Pyruvate  (cytosol)
   KEGG R00400; MetaNetX MNXR96100

4. Asparagine synthetase, EC 6.3.5.4, 6.3.1.1
   L-Aspartate + ATP + Ammonium → AMP + L-Asparagine + H+ + Diphosphate  (cytosol)
   Rhea 11374, 11375; KEGG R00483; MetaNetX MNXR96060

5. L-asparaginase, EC 3.5.1.1, 3.5.5.4, 3.5.1.38
   L-Asparagine + H2O → L-Aspartate + Ammonium  (cytosol)
   Genes: SS50377_11026-t26_1-p1 or SS50377_11027-t26_1-p1 or SS50377_17563-t26_1-p1
   Rhea 21019, 21016; KEGG R00485; MetaNetX MNXR96056

Genes: SS50377_10772-t26_1-p1, SS50377_13656-t26_1-p1, SS50377_19034-t26_1-p1, SS50377_16236-t26_1-p1, SS50377_11026-t26_1-p1, SS50377_11027-t26_1-p1, SS50377_17563-t26_1-p1